KBase model GCF_000227685.2: beta-Alanine metabolism
Organism: Thioalkalivibrio paradoxus ARh 1
4 reactions and 4 genes.
The model file names no subsystems; reactions are grouped by the subsystem or pathway that their identifiers have in BiGG, VMH, KEGG or MetaCyc, so a group may be only a fragment of its pathway.

1. 3-Hydroxypropionyl-CoA hydro-lyase, EC 4.2.1.116, 4.2.1.17
   3-Hydroxypropanoyl-CoA <=> H2O + Acrylyl-CoA  (cytosol)
   Genes: THITH_RS06780

2. L-aspartate 1-carboxy-lyase (beta-alanine-forming), EC 4.1.1.11, 4.1.1.15
   L-Aspartate + H+ => CO2 + beta-Alanine  (cytosol)
   Genes: THITH_RS13190

3. 3-aminopropanal:NAD+ oxidoreductase, EC 1.2.1.-, 1.2.1.19, 1.2.1.3
   NADH + 2 H+ + beta-Alanine <=> H2O + NAD + 3-Aminopropanal  (cytosol)
   Genes: THITH_RS17095

4. (R)-Pantoate:beta-alanine ligase (AMP-forming), EC 6.3.2.1
   ATP + beta-Alanine + Pantoate => PPi + AMP + 2 H+ + PAN  (cytosol)
   Genes: THITH_RS13195

Genes: THITH_RS06780, THITH_RS13190, THITH_RS17095, THITH_RS13195